A KEGG organism pathway
Organism: Elizabethkingia anophelis FMS-007 (Prokaryotes > Bacteria > Bacteroidota > Elizabethkingia)
Derived from the reference map by orthology, which does not show that the pathway is active here.

Reaction sequence 1
(1) Pyruvate + Thiamin diphosphate => 2-(alpha-Hydroxyethyl)thiamine diphosphate. Pyruvate + Thiamin diphosphate <=> 2-(alpha-Hydroxyethyl)thiamine diphosphate + CO2 (R00014, EC 1.2.4.1). Catalysed by pyruvate dehydrogenase E1 component subunit alpha: M876_07090; pyruvate dehydrogenase E1 component subunit beta: M876_01180.
(2) 2-(alpha-Hydroxyethyl)thiamine diphosphate + Enzyme N6-(lipoyl)lysine <=> [Dihydrolipoyllysine-residue acetyltransferase] S-acetyldihydrolipoyllysine + Thiamin diphosphate (R03270, EC 1.2.4.1). Catalysed by pyruvate dehydrogenase E1 component subunit alpha: M876_07090; pyruvate dehydrogenase E1 component subunit beta: M876_01180.
(3) [Dihydrolipoyllysine-residue acetyltransferase] S-acetyldihydrolipoyllysine <=> Acetyl-CoA + Enzyme N6-(dihydrolipoyl)lysine. Acetyl-CoA + Enzyme N6-(dihydrolipoyl)lysine <=> CoA + [Dihydrolipoyllysine-residue acetyltransferase] S-acetyldihydrolipoyllysine (R02569, EC 2.3.1.12). Catalysed by pyruvate dehydrogenase E2 component (dihydrolipoyllysine-residue acetyltransferase): M876_07095.
  Alternative to steps 1-3: Pyruvate => Acetyl-CoA. Pyruvate + CoA + NAD+ <=> Acetyl-CoA + CO2 + NADH + H+ (R00209, EC 1.2.1.104). Catalysed by pyruvate dehydrogenase E1 component subunit alpha: M876_07090; pyruvate dehydrogenase E1 component subunit beta: M876_01180; dihydrolipoyl dehydrogenase: M876_02805, M876_09045, M876_09745; pyruvate dehydrogenase E2 component (dihydrolipoyllysine-residue acetyltransferase): M876_07095.
(4) Enzyme N6-(dihydrolipoyl)lysine <=> Enzyme N6-(lipoyl)lysine. Enzyme N6-(dihydrolipoyl)lysine + NAD+ <=> Enzyme N6-(lipoyl)lysine + NADH + H+ (R07618, EC 1.8.1.4). Catalysed by dihydrolipoyl dehydrogenase: M876_02805, M876_09045, M876_09745.

Reaction sequence 2
(1) Phosphoenolpyruvate + CO2 => Oxaloacetate. Orthophosphate + Oxaloacetate <=> H2O + Phosphoenolpyruvate + CO2 (R00345, EC 4.1.1.31). Catalysed by phosphoenolpyruvate carboxylase: M876_07065.
(2) Oxaloacetate <=> (S)-Malate. (S)-Malate + NAD+ <=> Oxaloacetate + NADH + H+ (R00342, EC 1.1.1.37). Catalysed by malate dehydrogenase: M876_02175.

Further reactions
  (S)-Malate <=> Pyruvate + CO2. (S)-Malate + NADP+ <=> Pyruvate + CO2 + NADPH + H+ (R00216, EC 1.1.1.40). Catalysed by malate dehydrogenase (oxaloacetate-decarboxylating)(NADP+): M876_14275.
  Phosphoenolpyruvate => Pyruvate. ATP + Pyruvate <=> ADP + Phosphoenolpyruvate (R00200, EC 2.7.1.40). Catalysed by pyruvate kinase: M876_00625.
  Acetate <=> Acetyl adenylate. ATP + Acetate <=> Diphosphate + Acetyl adenylate (R00316, EC 6.2.1.1). Catalysed by acetyl-CoA synthetase: M876_07385.
  Acetyl adenylate <=> Acetyl-CoA. Acetyl adenylate + CoA <=> AMP + Acetyl-CoA (R00236, EC 6.2.1.1). Catalysed by acetyl-CoA synthetase: M876_07385.
  Acetyl-CoA => Acetoacetyl-CoA. 2 Acetyl-CoA <=> CoA + Acetoacetyl-CoA (R00238, EC 2.3.1.9). Catalysed by acetyl-CoA C-acetyltransferase: M876_02800, M876_02815, M876_08365.
  Acetyl-CoA => (S)-Malate. (S)-Malate + CoA <=> Acetyl-CoA + H2O + Glyoxylate (R00472, EC 2.3.3.9). Catalysed by malate synthase: M876_01870.
  Pyruvate => Acetate. Pyruvate + Ubiquinone + H2O <=> Acetate + Ubiquinol + CO2 (R03145, EC 1.2.5.1). Catalysed by pyruvate dehydrogenase (quinone): M876_09655.
  Acetyl-CoA => Malonyl-CoA. ATP + Acetyl-CoA + HCO3- <=> ADP + Orthophosphate + Malonyl-CoA (R00742, EC 6.4.1.2). Catalysed by acetyl-CoA carboxylase, biotin carboxylase subunit: M876_00285; acetyl-CoA carboxylase carboxyl transferase subunit alpha: M876_00235; acetyl-CoA carboxylase carboxyl transferase subunit beta: M876_16655; acetyl-CoA carboxylase biotin carboxyl carrier protein: M876_00290.
  Acetyl-CoA => alpha-Isopropylmalate. alpha-Isopropylmalate + CoA <=> Acetyl-CoA + 3-Methyl-2-oxobutanoic acid + H2O (R01213, EC 2.3.3.13). Catalysed by 2-isopropylmalate synthase: M876_09920.
  Oxaloacetate <=> Phosphoenolpyruvate. ATP + Oxaloacetate <=> ADP + Phosphoenolpyruvate + CO2 (R00341, EC 4.1.1.49). Catalysed by phosphoenolpyruvate carboxykinase (ATP): M876_15695.
  Phosphoenolpyruvate => Pyruvate. Nucleoside triphosphate + Pyruvate <=> NDP + Phosphoenolpyruvate (R02320, EC 2.7.1.40). Catalysed by pyruvate kinase: M876_00625.
  (S)-Malate <=> Fumarate. (S)-Malate <=> Fumarate + H2O (R01082, EC 4.2.1.2). Catalysed by fumarate hydratase, class I: M876_16395; fumarate hydratase, class II: M876_16410.
  (S)-Malate <=> Oxaloacetate. (S)-Malate + FAD <=> Oxaloacetate + FADH2 (R01257, EC 1.1.5.4). Catalysed by malate dehydrogenase (quinone): M876_04155.
  Ethanol <=> Acetaldehyde. Ethanol + NADP+ <=> Acetaldehyde + NADPH + H+ (R00746, EC 1.1.1.2). Catalysed by alcohol dehydrogenase (NADP+): M876_05840.
  Acetaldehyde <=> Acetate. Acetaldehyde + NADP+ + H2O <=> Acetate + NADPH + H+ (R00711, EC 1.2.1.-). Catalysed by aldehyde dehydrogenase: M876_12790.
  Ethanol <=> Acetaldehyde. Ethanol + NAD+ <=> Acetaldehyde + NADH + H+ (R00754, EC 1.1.1.1). Catalysed by alcohol dehydrogenase, propanol-preferring: M876_12785.
  (R)-S-Lactoylglutathione => (R)-Lactate. (R)-S-Lactoylglutathione + H2O <=> Glutathione + (R)-Lactate (R01736, EC 3.1.2.6). Catalysed by hydroxyacylglutathione hydrolase: M876_00945, M876_02980, M876_13615, M876_17770.
  (R)-S-Lactoylglutathione <=> Methylglyoxal. (R)-S-Lactoylglutathione <=> Glutathione + Methylglyoxal (R02530, EC 4.4.1.5). Catalysed by lactoylglutathione lyase: M876_06390, M876_08610.

Compounds on the reference map, across all species
Pyruvate; Acetyl-CoA; Acetate; Oxaloacetate; Succinate; Formate; Thiamin diphosphate; Phosphoenolpyruvate; Malonyl-CoA; Acetaldehyde; Fumarate; (S)-Malate; (S)-Lactate; Acetyl phosphate; (R)-Lactate; Acetoacetyl-CoA; (S)-Lactaldehyde; Ethanol; Methylglyoxal; (R)-Lactaldehyde; (R)-2-Hydroxybutane-1,2,4-tricarboxylate; (R)-2-Ethylmalate; alpha-Isopropylmalate; Acetylenedicarboxylate; (R)-S-Lactoylglutathione; 2-Hydroxyethylenedicarboxylate; 2-(alpha-Hydroxyethyl)thiamine diphosphate; Acetyl adenylate; 2-Propylmalate; Enzyme N6-(lipoyl)lysine; Enzyme N6-(dihydrolipoyl)lysine; [Dihydrolipoyllysine-residue acetyltransferase] S-acetyldihydrolipoyllysine

This pathway is Pyruvate metabolism - Elizabethkingia anophelis FMS-007.
KEGG pathway emn00620
Class: Metabolism > Carbohydrate metabolism

Modules complete in this genome
  CAM (Crassulacean acid metabolism), dark (M00168)
  Pyruvate oxidation, pyruvate => acetyl-CoA (M00307)

Related pathways
  Glycolysis / Gluconeogenesis; Citrate cycle (TCA cycle); Fatty acid biosynthesis; Alanine, aspartate and glutamate metabolism; Glycine, serine and threonine metabolism; Valine, leucine and isoleucine biosynthesis; Lysine biosynthesis; Glyoxylate and dicarboxylate metabolism; Propanoate metabolism; Butanoate metabolism; Nicotinate and nicotinamide metabolism
